Path2Models BMID000000141385: Streptomycin biosynthesis
Organism: Campylobacter fetus subsp. fetus (strain 82-40)
1 reaction and 1 gene.
The model assigns no subsystems; reactions are grouped by the KEGG pathway of their KEGG reaction, so a group may be only a fragment of its pathway. Arrows are two-way because the pipeline did not curate directions.

1. alpha-D-Glucose 1-phosphate 1,6-phosphomutase, EC 5.4.2.2, 5.4.2.5
   beta-D-glucose 6-phosphate(2-) ⇌ alpha-D-glucose 1-phosphate(2-)  (intracellular)
   Genes: CFF8240_0102